AGORA2 Helicobacter pylori GAM244Ai: Glutathione metabolism
Organism: Helicobacter pylori GAM244Ai
8 reactions and 6 genes.
Reactions are grouped by the subsystem they have in other AGORA2 strains.

reaction | equation | compartment | EC | gene rule | PMID
(5-Glutamyl)-peptide:amino-acid 5-glutamyltransferase | L-3-Cyanoalanine + L-glutamate + H+ <-> gamma-Glutamyl-beta-cyanoalanine + H2O | cytoplasm | 2.3.2.2 | HMPREF1407_RS05225 | -
(5-Glutamyl)-peptide:amino-acid 5-glutamyltransferase | L-3-Cyanoalanine + L-glutamate + 2 H+ -> gamma-Glutamyl-3-aminopropiononitrile + CO2 + H2O | cytoplasm | 2.3.2.2 | HMPREF1407_RS05225 | -
Alanyl Aminopeptidase (Cys-Gly) | L-cysteinylglycine + H2O -> L-cysteine + Glycine | cytoplasm | 3.4.11.1, 3.4.11.2, 3.4.11.23, 3.4.13.-, 3.4.13.18 | WP_001923817.1 or HMPREF1407_RS04830 or HMPREF1407_RS03190 | -
Gamma-Glutamylcysteine Synthetase | ATP + L-cysteine + L-glutamate -> ADP + gamma-L-Glutamyl-L-cysteine + H+ + phosphate | cytoplasm | 6.3.2.2 | - | -
Glutathione Synthetase | ATP + gamma-L-Glutamyl-L-cysteine + Glycine -> ADP + Reduced glutathione + H+ + phosphate | cytoplasm | 6.3.2.3 | - | -
Glutathione:poly(4-glutamyl-cysteinyl)glycine 4-glutamylcysteinyltransferase | (gamma-Glutamylcysteine)n-glycine + Reduced glutathione <-> [Glu(-Cys)]n+1-Gly + Glycine | cytoplasm | - | WP_001944920.1 | -
Gamma-glutamyltransferase | L-cysteinylglycine + L-glutamate -> Reduced glutathione + H2O | cytoplasm | 2.3.2.2 | HMPREF1407_RS05225 | -
trypanothione:hydroperoxide oxidoreductase | N1,N8-Bis(glutathionyl)spermidine + Hydroperoxide <-> H2O + ROH + Trypanothione disulfide | cytoplasm | - | WP_000412964.1 | -

Genes: HMPREF1407_RS05225, WP_001923817.1, HMPREF1407_RS04830, HMPREF1407_RS03190, WP_001944920.1, WP_000412964.1